One subsystem of Skeletal Muscle ['T1(81461)'] (ACabbia/tissueModels-distance), a genome-scale metabolic model of an organism or community that the file does not name: 612 reactions and 148 genes (part 2 of 4).
The model file names no subsystems; reactions are grouped by the subsystem or pathway that their identifiers have in BiGG, VMH, KEGG or MetaCyc, so a group may be only a fragment of its pathway.

139. Y+LAT2 Utilized transport
   L-homoserine [cytoplasm] + L-isoleucine [extracellular space] + sodium(1+) [extracellular space] → L-homoserine [extracellular space] + L-isoleucine [cytoplasm] + sodium(1+) [cytoplasm]
   Genes: HGNC:11064

140. L-homoserine via sodium symport
   L-homoserine [extracellular space] + sodium(1+) [extracellular space] → L-homoserine [cytoplasm] + sodium(1+) [cytoplasm]
   Genes: HGNC:11057 or HGNC:11060 or HGNC:11061

141. Y+LAT2 Utilized transport
   glycine [extracellular space] + L-homoserine [cytoplasm] + sodium(1+) [extracellular space] → glycine [cytoplasm] + L-homoserine [extracellular space] + sodium(1+) [cytoplasm]
   Genes: HGNC:11064

142. Y+LAT2 Utilized transport
   glycine [cytoplasm] + sodium(1+) [extracellular space] + L-valine [extracellular space] → glycine [extracellular space] + sodium(1+) [cytoplasm] + L-valine [cytoplasm]
   Genes: HGNC:11064

143. Y+LAT2 Utilized transport
   glycine [extracellular space] + sodium(1+) [extracellular space] + L-valine [cytoplasm] → glycine [cytoplasm] + sodium(1+) [cytoplasm] + L-valine [extracellular space]
   Genes: HGNC:11064

144. Y+LAT2 Utilized transport
   glycine [cytoplasm] + sodium(1+) [extracellular space] + L-threonine [extracellular space] → glycine [extracellular space] + sodium(1+) [cytoplasm] + L-threonine [cytoplasm]
   Genes: HGNC:11064

145. Y+LAT2 Utilized transport
   glycine [extracellular space] + sodium(1+) [extracellular space] + L-threonine [cytoplasm] → glycine [cytoplasm] + sodium(1+) [cytoplasm] + L-threonine [extracellular space]
   Genes: HGNC:11064

146. Y+LAT2 Utilized transport
   glycine [cytoplasm] + L-homoserine [extracellular space] + sodium(1+) [extracellular space] → glycine [extracellular space] + L-homoserine [cytoplasm] + sodium(1+) [cytoplasm]
   Genes: HGNC:11064

147. Y+LAT2 Utilized transport
   glycine [extracellular space] + L-lysinium(1+) [cytoplasm] + sodium(1+) [extracellular space] → glycine [cytoplasm] + L-lysinium(1+) [extracellular space] + sodium(1+) [cytoplasm]
   Genes: HGNC:11064

148. Y+LAT2 Utilized transport
   L-citrulline [cytoplasm] + L-lysinium(1+) [extracellular space] ⇌ L-citrulline [extracellular space] + L-lysinium(1+) [cytoplasm]
   Genes: HGNC:11064

149. Y+LAT2 Utilized transport
   L-citrulline [cytoplasm] + L-histidine [extracellular space] ⇌ L-citrulline [extracellular space] + L-histidine [cytoplasm]
   Genes: HGNC:11064

150. Y+LAT2 Utilized transport
   L-histidine [cytoplasm] + ornithine [extracellular space] ⇌ L-histidine [extracellular space] + ornithine [cytoplasm]
   Genes: HGNC:11064

151. L-histidine transport via diffusion (extracellular to cytosol)
   L-histidine [extracellular space] → L-histidine [cytoplasm]
   Genes: HGNC:14679

152. Y+LAT2 Utilized transport
   glycine [extracellular space] + L-histidine [cytoplasm] + sodium(1+) [extracellular space] → glycine [cytoplasm] + L-histidine [extracellular space] + sodium(1+) [cytoplasm]
   Genes: HGNC:11064

153. 4-aminobutyrate reversible transport in via sodium symport (1:2)
   gamma-aminobutyric acid [extracellular space] + 2 sodium(1+) [extracellular space] ⇌ gamma-aminobutyric acid [cytoplasm] + 2 sodium(1+) [cytoplasm]
   Genes: HGNC:11042 or HGNC:11044 or HGNC:11045 or HGNC:11046

154. 4-aminobutyrate reversible transport in via proton symport
   gamma-aminobutyric acid [extracellular space] + H+ [extracellular space] ⇌ gamma-aminobutyric acid [cytoplasm] + H+ [cytoplasm]
   Genes: HGNC:18761

155. GABA transport by BGT
   gamma-aminobutyric acid [extracellular space] + chloride [extracellular space] + sodium(1+) [extracellular space] ⇌ gamma-aminobutyric acid [cytoplasm] + chloride [cytoplasm] + sodium(1+) [cytoplasm]
   Genes: HGNC:11045

156. Na+-K+-Cl- cotransport (NH4+)
   2 chloride [extracellular space] + sodium(1+) [extracellular space] + ammonium [extracellular space] ⇌ 2 chloride [cytoplasm] + sodium(1+) [cytoplasm] + ammonium [cytoplasm]
   Genes: HGNC:10910 or HGNC:10911

157. Na+-K+-Cl- cotransport
   2 chloride [extracellular space] + potassium(1+) [extracellular space] + sodium(1+) [extracellular space] ⇌ 2 chloride [cytoplasm] + potassium(1+) [cytoplasm] + sodium(1+) [cytoplasm]
   Genes: HGNC:10910 or HGNC:10911

158. D-aspartate transport via Na, H symport and K antiport
   D-aspartate(1-) [extracellular space] + H+ [extracellular space] + potassium(1+) [cytoplasm] + 3 sodium(1+) [extracellular space] → D-aspartate(1-) [cytoplasm] + H+ [cytoplasm] + potassium(1+) [extracellular space] + 3 sodium(1+) [cytoplasm]
   Genes: HGNC:10939 or HGNC:10940 or HGNC:10941 or HGNC:10944 or HGNC:10945

159. D-aspartate transport, extracellular
   D-aspartate(1-) [cytoplasm] ⇌ D-aspartate(1-) [extracellular space]

160. Na+/K+ exchanging ATPase, EC 3.6.3.9
   ATP(4-) [cytoplasm] + H2O [cytoplasm] + potassium(1+) [extracellular space] + sodium(1+) [cytoplasm] → ADP(3-) [cytoplasm] + H+ [cytoplasm] + potassium(1+) [cytoplasm] + sodium(1+) [extracellular space] + phosphate [cytoplasm]
   Genes: (HGNC:14073 and HGNC:804) or (HGNC:14073 and HGNC:808) or (HGNC:799 and HGNC:804) or (HGNC:799 and HGNC:805) or (HGNC:799 and HGNC:806) or (HGNC:799 and HGNC:808) or (HGNC:800 and HGNC:804) or (HGNC:800 and HGNC:805) or (HGNC:800 and HGNC:808) or (HGNC:801 and HGNC:804) or (HGNC:801 and HGNC:805)

161. L-aspartate transport via Na, H symport and K antiport
   L-aspartate(1-) [extracellular space] + H+ [extracellular space] + potassium(1+) [cytoplasm] + 3 sodium(1+) [extracellular space] → L-aspartate(1-) [cytoplasm] + H+ [cytoplasm] + potassium(1+) [extracellular space] + 3 sodium(1+) [cytoplasm]
   Genes: HGNC:10939 or HGNC:10940 or HGNC:10941 or HGNC:10944 or HGNC:10945

162. Na+/Ca2+-K+ exchange
   calcium(2+) [extracellular space] + potassium(1+) [extracellular space] + 4 sodium(1+) [cytoplasm] ⇌ calcium(2+) [cytoplasm] + potassium(1+) [cytoplasm] + 4 sodium(1+) [extracellular space]
   Genes: HGNC:10975 or HGNC:10976 or HGNC:10977 or HGNC:10978

163. Ca ATPase
   ATP(4-) [cytoplasm] + calcium(2+) [cytoplasm] + H2O [cytoplasm] → ADP(3-) [cytoplasm] + calcium(2+) [extracellular space] + H+ [extracellular space] + phosphate [cytoplasm]
   Genes: HGNC:814 or HGNC:815 or HGNC:816 or HGNC:817

164. Glutamate transport via Na, H symport and K antiport
   L-glutamate(1-) [extracellular space] + H+ [extracellular space] + potassium(1+) [cytoplasm] + 3 sodium(1+) [extracellular space] → L-glutamate(1-) [cytoplasm] + H+ [cytoplasm] + potassium(1+) [extracellular space] + 3 sodium(1+) [cytoplasm]
   Genes: HGNC:10939 or HGNC:10940 or HGNC:10941 or HGNC:10944 or HGNC:10945

165. L-cystine/L-glutamate exchanger
   L-cystine [extracellular space] + L-glutamate(1-) [cytoplasm] → L-cystine [cytoplasm] + L-glutamate(1-) [extracellular space]
   Genes: HGNC:11026 and HGNC:11059

166. glutamate intake by system ASCT-1 transporter
   L-glutamate(1-) [extracellular space] + sodium(1+) [extracellular space] + L-proline [cytoplasm] → L-glutamate(1-) [cytoplasm] + sodium(1+) [cytoplasm] + L-proline [extracellular space]
   Genes: HGNC:10942

167. L-glutamate secretion via secretory vesicle (ATP driven), EC 3.6.3.21
   ATP(4-) [cytoplasm] + L-glutamate(1-) [cytoplasm] + H2O [cytoplasm] → ADP(3-) [cytoplasm] + L-glutamate(1-) [extracellular space] + H+ [cytoplasm] + phosphate [cytoplasm]
   Genes: HGNC:16703 or HGNC:16704 or HGNC:20151

168. Orotate-Glutamate Antiport
   L-glutamate(1-) [cytoplasm] + orotate [extracellular space] ⇌ L-glutamate(1-) [extracellular space] + orotate [cytoplasm]
   Genes: HGNC:10971

169. Postulated transport reaction
   orotate [extracellular space] ⇌ orotate [cytoplasm]

170. L-ascorbate transport via proton symport
   L-ascorbate [extracellular space] + sodium(1+) [extracellular space] ⇌ L-ascorbate [cytoplasm] + sodium(1+) [cytoplasm]
   Genes: HGNC:10973 or HGNC:10974

171. L-ascorbate transport via facilitated diffusion
   L-ascorbate [extracellular space] ⇌ L-ascorbate [cytoplasm]

172. citrate transport via sodium symport
   citrate(3-) [extracellular space] + 2 sodium(1+) [extracellular space] ⇌ citrate(3-) [cytoplasm] + 2 sodium(1+) [cytoplasm]
   Genes: HGNC:10917

173. Active transport
   citrate(3-) [extracellular space] + H+ [extracellular space] ⇌ citrate(3-) [cytoplasm] + H+ [cytoplasm]

174. citrate transport via sodium symport
   citrate(3-) [extracellular space] + 4 sodium(1+) [extracellular space] ⇌ citrate(3-) [cytoplasm] + 4 sodium(1+) [cytoplasm]
   Genes: HGNC:23089

175. Creatine transport (sodium symport) (2:1)
   creatine [extracellular space] + 2 sodium(1+) [extracellular space] ⇌ creatine [cytoplasm] + 2 sodium(1+) [cytoplasm]
   Genes: HGNC:11055

176. Neurotransmitter:Sodium Symporter (NSS) TCDB:2.A.22.3.4
   creatine [cytoplasm] ⇌ creatine [extracellular space]
   Genes: HGNC:11055

177. fatty acid electroneutral transport
   palmitate [cytoplasm] + sodium(1+) [cytoplasm] ⇌ palmitate [extracellular space] + sodium(1+) [extracellular space]
   Genes: HGNC:10995 or HGNC:10997 or HGNC:10998

178. L-carnitine inward transport by Na+ symport
   (R)-carnitine [extracellular space] + sodium(1+) [extracellular space] → (R)-carnitine [cytoplasm] + sodium(1+) [cytoplasm]
   Genes: HGNC:10969

179. L-carnitine reversible transport
   (R)-carnitine [extracellular space] ⇌ (R)-carnitine [cytoplasm]
   Genes: HGNC:10969

180. fatty acid electroneutral transport
   sodium(1+) [cytoplasm] + oleate [cytoplasm] ⇌ sodium(1+) [extracellular space] + oleate [extracellular space]
   Genes: HGNC:10995

181. fatty acid electroneutral transport
   sodium(1+) [cytoplasm] + stearate [cytoplasm] ⇌ sodium(1+) [extracellular space] + stearate [extracellular space]
   Genes: HGNC:10995

182. fatty acid electroneutral transport
   arachidate [cytoplasm] + sodium(1+) [cytoplasm] ⇌ arachidate [extracellular space] + sodium(1+) [extracellular space]
   Genes: HGNC:10999

183. arachidate transport by FAT
   arachidate [extracellular space] → arachidate [cytoplasm]

184. fatty acid electroneutral transport
   arachidonate [cytoplasm] + sodium(1+) [cytoplasm] ⇌ arachidonate [extracellular space] + sodium(1+) [extracellular space]
   Genes: HGNC:10999

185. fatty acid transport via diffusion
   arachidonate [extracellular space] ⇌ arachidonate [cytoplasm]
   Genes: HGNC:10999

186. arachidonate (n-C18:1) transport by FATP
   arachidonate [extracellular space] + ATP(4-) [cytoplasm] + coenzyme A(4-) [cytoplasm] → AMP(2-) [cytoplasm] + arachidonoyl-CoA(4-) [cytoplasm] + diphosphate(3-) [cytoplasm]
   Genes: HGNC:10995 or HGNC:10998

187. fatty acid electroneutral transport
   all-cis-docosa-7,10,13,16-tetraenoic acid [cytoplasm] + sodium(1+) [cytoplasm] ⇌ all-cis-docosa-7,10,13,16-tetraenoic acid [extracellular space] + sodium(1+) [extracellular space]
   Genes: HGNC:10996 or HGNC:10999

188. fatty acid transport via diffusion
   all-cis-docosa-7,10,13,16-tetraenoic acid [extracellular space] ⇌ all-cis-docosa-7,10,13,16-tetraenoic acid [cytoplasm]

189. fatty acid electroneutral transport
   (4Z,7Z,10Z,13Z,16Z,19Z)-docosahexaenoate [cytoplasm] + sodium(1+) [cytoplasm] ⇌ (4Z,7Z,10Z,13Z,16Z,19Z)-docosahexaenoate [extracellular space] + sodium(1+) [extracellular space]
   Genes: HGNC:10996 or HGNC:10999

190. fatty acid transport via diffusion
   (4Z,7Z,10Z,13Z,16Z,19Z)-docosahexaenoate [extracellular space] ⇌ (4Z,7Z,10Z,13Z,16Z,19Z)-docosahexaenoate [cytoplasm]

191. fatty acid electroneutral transport
   lignocerate [cytoplasm] + sodium(1+) [cytoplasm] ⇌ lignocerate [extracellular space] + sodium(1+) [extracellular space]
   Genes: HGNC:10996 or HGNC:10999

192. lignocerate transport by FATP
   ATP(4-) [cytoplasm] + coenzyme A(4-) [cytoplasm] + lignocerate [extracellular space] → AMP(2-) [cytoplasm] + diphosphate(3-) [cytoplasm] + tetracosanoyl-CoA(4-) [cytoplasm]
   Genes: HGNC:10995 or HGNC:10996

193. fatty acid electroneutral transport
   sodium(1+) [cytoplasm] + (15Z)-tetracosenoate [cytoplasm] ⇌ sodium(1+) [extracellular space] + (15Z)-tetracosenoate [extracellular space]
   Genes: HGNC:10996 or HGNC:10999

194. glucose transport via sodium symport
   D-glucopyranose [extracellular space] + sodium(1+) [extracellular space] ⇌ D-glucopyranose [cytoplasm] + sodium(1+) [cytoplasm]
   Genes: HGNC:11037 or HGNC:11038 or HGNC:22146 or HGNC:23091 or HGNC:23155 or HGNC:28750

195. D-glucose transport in via proton symport
   D-glucopyranose [extracellular space] + 2 H+ [extracellular space] ⇌ D-glucopyranose [cytoplasm] + 2 H+ [cytoplasm]
   Genes: HGNC:11036

196. inositol transport via sodium symport
   myo-inositol [extracellular space] + sodium(1+) [extracellular space] ⇌ myo-inositol [cytoplasm] + sodium(1+) [cytoplasm]
   Genes: HGNC:11038

197. inositol transport via sodium symport
   myo-inositol [extracellular space] + 2 sodium(1+) [extracellular space] ⇌ myo-inositol [cytoplasm] + 2 sodium(1+) [cytoplasm]
   Genes: HGNC:23091

198. D-mannose transport via sodium cotransport
   D-mannose [extracellular space] + sodium(1+) [extracellular space] ⇌ D-mannose [cytoplasm] + sodium(1+) [cytoplasm]
   Genes: HGNC:22146 or HGNC:23155

199. mannose transport (uniport)
   D-mannose [extracellular space] ⇌ D-mannose [cytoplasm]
   Genes: HGNC:11005 or HGNC:11006 or HGNC:11007

200. sodium/ammonium proton antiporter
   sodium(1+) [cytoplasm] + ammonium [extracellular space] ⇌ sodium(1+) [extracellular space] + ammonium [cytoplasm]
   Genes: HGNC:11071 or HGNC:11072 or HGNC:11073

201. Norepinephrine reversible transport in via sodium symport (1:2)
   2 sodium(1+) [extracellular space] + noradrenaline [extracellular space] ⇌ 2 sodium(1+) [cytoplasm] + noradrenaline [cytoplasm]
   Genes: HGNC:11048 or HGNC:11049

202. sulfate transport via sodium symport
   2 sodium(1+) [extracellular space] + sulfate [extracellular space] ⇌ 2 sodium(1+) [cytoplasm] + sulfate [cytoplasm]
   Genes: HGNC:15827

203. Seratonin reversible transport in via sodium symport/potassium antiport (1:2)
   2 potassium(1+) [cytoplasm] + 2 sodium(1+) [extracellular space] + serotonin(1+) [extracellular space] ⇌ 2 potassium(1+) [extracellular space] + 2 sodium(1+) [cytoplasm] + serotonin(1+) [cytoplasm]
   Genes: HGNC:11050

204. succinate transport via sodium symport
   2 sodium(1+) [extracellular space] + succinate(2-) [extracellular space] ⇌ 2 sodium(1+) [cytoplasm] + succinate(2-) [cytoplasm]
   Genes: HGNC:10917

205. taurine transport (sodium symport) (2:1)
   2 sodium(1+) [extracellular space] + taurine [extracellular space] ⇌ 2 sodium(1+) [cytoplasm] + taurine [cytoplasm]
   Genes: HGNC:11052

206. Active transport
   sodium(1+) [extracellular space] + pantothenic acid [extracellular space] ⇌ sodium(1+) [cytoplasm] + pantothenic acid [cytoplasm]

207. phosphate transport in/out via Na+ symporter
   1.5 sodium(1+) [extracellular space] + phosphate [extracellular space] ⇌ 1.5 sodium(1+) [cytoplasm] + phosphate [cytoplasm]
   Genes: HGNC:10946 or HGNC:10947

208. Bicarbonate transport (Na/HCO3 1:3 cotransport)
   3 hydrogencarbonate [extracellular space] + sodium(1+) [extracellular space] ⇌ 3 hydrogencarbonate [cytoplasm] + sodium(1+) [cytoplasm]
   Genes: HGNC:11030

209. bilirubin transport via bicarbonate countertransport
   bilirubin(2-) [extracellular space] + hydrogencarbonate [cytoplasm] ⇌ bilirubin(2-) [cytoplasm] + hydrogencarbonate [extracellular space]
   Genes: HGNC:10959

210. estradiol glucuronide transport via bicarbonate countertransport
   17beta-estradiol 3-glucosiduronic acid [extracellular space] + hydrogencarbonate [cytoplasm] ⇌ 17beta-estradiol 3-glucosiduronic acid [cytoplasm] + hydrogencarbonate [extracellular space]
   Genes: HGNC:10953 or HGNC:10956 or HGNC:10959 or HGNC:10961 or HGNC:13819

211. Resistance-Nodulation-Cell Division (RND) TCDB:2.A.60.1.14
   taurolithocholic acid sulfate(2-) [extracellular space] + glutathionate(1-) [cytoplasm] + hydrogencarbonate [cytoplasm] ⇌ taurolithocholic acid sulfate(2-) [cytoplasm] + glutathionate(1-) [extracellular space] + hydrogencarbonate [extracellular space]
   Genes: HGNC:10956

212. Resistance-Nodulation-Cell Division (RND) TCDB:2.A.60.1.14
   taurolithocholic acid sulfate(2-) [extracellular space] + S-(2,4-dinitrophenyl)glutathione [cytoplasm] + hydrogencarbonate [cytoplasm] ⇌ taurolithocholic acid sulfate(2-) [cytoplasm] + S-(2,4-dinitrophenyl)glutathione [extracellular space] + hydrogencarbonate [extracellular space]
   Genes: HGNC:10956

213. Resistance-Nodulation-Cell Division (RND) TCDB:2.A.60.1.14
   S-(2,4-dinitrophenyl)glutathione [extracellular space] + hydrogencarbonate [extracellular space] + histaminium [cytoplasm] ⇌ S-(2,4-dinitrophenyl)glutathione [cytoplasm] + hydrogencarbonate [cytoplasm] + histaminium [extracellular space]
   Genes: HGNC:10956

214. ATP-binding Cassette (ABC) TCDB:3.A.1.208.15
   S-(2,4-dinitrophenyl)glutathione [cytoplasm] + ATP(4-) [cytoplasm] + H2O [cytoplasm] → S-(2,4-dinitrophenyl)glutathione [extracellular space] + ADP(3-) [cytoplasm] + H+ [cytoplasm] + phosphate [cytoplasm]
   Genes: HGNC:56

215. Resistance-Nodulation-Cell Division (RND) TCDB:2.A.60.1.14
   S-(2,4-dinitrophenyl)glutathione [extracellular space] + dopaminium(1+) [cytoplasm] + hydrogencarbonate [extracellular space] ⇌ S-(2,4-dinitrophenyl)glutathione [cytoplasm] + dopaminium(1+) [extracellular space] + hydrogencarbonate [cytoplasm]
   Genes: HGNC:10956

216. Dopamine uniport
   dopaminium(1+) [extracellular space] ⇌ dopaminium(1+) [cytoplasm]
   Genes: HGNC:10966 or HGNC:10967 or HGNC:10969

217. Resistance-Nodulation-Cell Division (RND) TCDB:2.A.60.1.14
   dopaminium(1+) [extracellular space] + glutathionate(1-) [cytoplasm] + hydrogencarbonate [cytoplasm] ⇌ dopaminium(1+) [cytoplasm] + glutathionate(1-) [extracellular space] + hydrogencarbonate [extracellular space]
   Genes: HGNC:10956

218. Resistance-Nodulation-Cell Division (RND) TCDB:2.A.60.1.14
   glutathionyl-leuc4 [extracellular space] + dopaminium(1+) [cytoplasm] + hydrogencarbonate [extracellular space] ⇌ glutathionyl-leuc4 [cytoplasm] + dopaminium(1+) [extracellular space] + hydrogencarbonate [cytoplasm]
   Genes: HGNC:10956

219. ATP-binding Cassette (ABC) TCDB:3.A.1.208.15
   glutathionyl-leuc4 [cytoplasm] + ATP(4-) [cytoplasm] + H2O [cytoplasm] → glutathionyl-leuc4 [extracellular space] + ADP(3-) [cytoplasm] + H+ [cytoplasm] + phosphate [cytoplasm]
   Genes: HGNC:56

220. Resistance-Nodulation-Cell Division (RND) TCDB:2.A.60.1.14
   glutathionyl-leuc4 [extracellular space] + hydrogencarbonate [extracellular space] + histaminium [cytoplasm] ⇌ glutathionyl-leuc4 [cytoplasm] + hydrogencarbonate [cytoplasm] + histaminium [extracellular space]
   Genes: HGNC:10956

221. Resistance-Nodulation-Cell Division (RND) TCDB:2.A.60.1.5
   glutathionate(1-) [cytoplasm] + hydrogencarbonate [cytoplasm] + leukotriene C4(2-) [extracellular space] ⇌ glutathionate(1-) [extracellular space] + hydrogencarbonate [extracellular space] + leukotriene C4(2-) [cytoplasm]
   Genes: HGNC:10959

222. Resistance-Nodulation-Cell Division (RND) TCDB:2.A.60.1.14
   glutathionate(1-) [cytoplasm] + hydrogencarbonate [cytoplasm] + histaminium [extracellular space] ⇌ glutathionate(1-) [extracellular space] + hydrogencarbonate [extracellular space] + histaminium [cytoplasm]
   Genes: HGNC:10956

223. Resistance-Nodulation-Cell Division (RND) TCDB:2.A.60.1.5
   S-glutathionyl-ethacrynic-acid [cytoplasm] + hydrogencarbonate [cytoplasm] + leukotriene A4(1-) [extracellular space] ⇌ S-glutathionyl-ethacrynic-acid [extracellular space] + hydrogencarbonate [extracellular space] + leukotriene A4(1-) [cytoplasm]
   Genes: HGNC:10959

224. Resistance-Nodulation-Cell Division (RND) TCDB:2.A.60.1.5
   S-glutathionyl-ethacrynic-acid [cytoplasm] + hydrogencarbonate [cytoplasm] + leukotriene B4(1-) [extracellular space] ⇌ S-glutathionyl-ethacrynic-acid [extracellular space] + hydrogencarbonate [extracellular space] + leukotriene B4(1-) [cytoplasm]
   Genes: HGNC:10959

225. Resistance-Nodulation-Cell Division (RND) TCDB:2.A.60.1.14
   S-glutathionyl-ethacrynic-acid [extracellular space] + hydrogencarbonate [extracellular space] + histaminium [cytoplasm] ⇌ S-glutathionyl-ethacrynic-acid [cytoplasm] + hydrogencarbonate [cytoplasm] + histaminium [extracellular space]
   Genes: HGNC:10956

226. ATP-binding Cassette (ABC) TCDB:3.A.1.208.15
   S-glutathionyl-ethacrynic-acid [cytoplasm] + ATP(4-) [cytoplasm] + H2O [cytoplasm] → S-glutathionyl-ethacrynic-acid [extracellular space] + ADP(3-) [cytoplasm] + H+ [cytoplasm] + phosphate [cytoplasm]
   Genes: HGNC:56

227. Resistance-Nodulation-Cell Division (RND) TCDB:2.A.60.1.14
   S-glutathionyl-ethacrynic-acid [extracellular space] + dopaminium(1+) [cytoplasm] + hydrogencarbonate [extracellular space] ⇌ S-glutathionyl-ethacrynic-acid [cytoplasm] + dopaminium(1+) [extracellular space] + hydrogencarbonate [cytoplasm]
   Genes: HGNC:10956

228. folate transport by OATP
   folic acid [extracellular space] + hydrogencarbonate [cytoplasm] ⇌ folic acid [cytoplasm] + hydrogencarbonate [extracellular space]
   Genes: HGNC:10956 or HGNC:10959

229. folate transport via anion exchange
   folic acid [extracellular space] + H2O [cytoplasm] ⇌ folic acid [cytoplasm] + H2O [extracellular space]
   Genes: HGNC:10937

230. folate transport by ABCA11
   ATP(4-) [cytoplasm] + folic acid [cytoplasm] + H2O [cytoplasm] → ADP(3-) [cytoplasm] + folic acid [extracellular space] + H+ [cytoplasm] + phosphate [cytoplasm]
   Genes: HGNC:14639 or HGNC:45 or HGNC:51 or HGNC:53 or HGNC:55 or HGNC:56 or HGNC:74

231. folate transport by OATS
   folic acid [extracellular space] + sulfate [cytoplasm] ⇌ folic acid [cytoplasm] + sulfate [extracellular space]
   Genes: HGNC:10971 or HGNC:10972 or HGNC:18120

232. sulfate transport via oxalate countertransport (2:1)
   oxalate(2-) [cytoplasm] + 2 sulfate [extracellular space] → oxalate(2-) [extracellular space] + 2 sulfate [cytoplasm]
   Genes: HGNC:14472

233. Histamine uniport
   histaminium [extracellular space] ⇌ histaminium [cytoplasm]
   Genes: HGNC:10966 or HGNC:10967 or HGNC:10969

234. leukotriene B4 transport
   leukotriene B4(1-) [extracellular space] ⇌ leukotriene B4(1-) [cytoplasm]
   Genes: HGNC:18057

235. leukotriene A4 transport
   leukotriene A4(1-) [extracellular space] ⇌ leukotriene A4(1-) [cytoplasm]
   Genes: HGNC:18057

236. Organic anion transporter 5 Utilized transport
   leukotriene C4(2-) [extracellular space] ⇌ leukotriene C4(2-) [cytoplasm]
   Genes: HGNC:18057

237. Transport of 5-oxoprolinate
   5-oxoprolinate [extracellular space] + 2 sodium(1+) [extracellular space] ⇌ 5-oxoprolinate [cytoplasm] + 2 sodium(1+) [cytoplasm]

238. nicotinate transport by SMCT1
   sodium(1+) [extracellular space] + nicotinic acid [extracellular space] ⇌ sodium(1+) [cytoplasm] + nicotinic acid [cytoplasm]
   Genes: HGNC:19119

239. Serotonin uniport
   serotonin(1+) [extracellular space] ⇌ serotonin(1+) [cytoplasm]
   Genes: HGNC:10963 or HGNC:10966

240. serotonin transport by ENT4
   H+ [extracellular space] + serotonin(1+) [extracellular space] ⇌ H+ [cytoplasm] + serotonin(1+) [cytoplasm]
   Genes: HGNC:23097

241. Norepinephrine uniport
   noradrenaline [extracellular space] ⇌ noradrenaline [cytoplasm]
   Genes: HGNC:10967 or HGNC:10966 or HGNC:10966 or HGNC:10963

242. L-phenylalanine transport in via sodium symport
   sodium(1+) [extracellular space] + L-phenylalanine [extracellular space] → sodium(1+) [cytoplasm] + L-phenylalanine [cytoplasm]
   Genes: HGNC:11047 or HGNC:11057 or HGNC:11060 or HGNC:11061 or HGNC:13447 or HGNC:13448 or (HGNC:13557 and HGNC:27960) or HGNC:14679 or (HGNC:27960 and HGNC:29437)

243. L-phenylalanine transport via diffusion (extracellular to cytosol)
   L-phenylalanine [extracellular space] ⇌ L-phenylalanine [cytoplasm]
   Genes: HGNC:17027 or HGNC:23087 or HGNC:9225

244. Y+LAT2 Utilized transport
   sodium(1+) [extracellular space] + L-phenylalanine [cytoplasm] + L-serine [extracellular space] → sodium(1+) [cytoplasm] + L-phenylalanine [extracellular space] + L-serine [cytoplasm]
   Genes: HGNC:11064

245. Y+LAT2 Utilized transport
   sodium(1+) [extracellular space] + L-phenylalanine [extracellular space] + L-serine [cytoplasm] → sodium(1+) [cytoplasm] + L-phenylalanine [cytoplasm] + L-serine [extracellular space]
   Genes: HGNC:11064

246. Y+LAT2 Utilized transport
   L-methionine [extracellular space] + sodium(1+) [extracellular space] + L-phenylalanine [cytoplasm] → L-methionine [cytoplasm] + sodium(1+) [cytoplasm] + L-phenylalanine [extracellular space]
   Genes: HGNC:11064

247. Y+LAT2 Utilized transport
   L-methionine [cytoplasm] + sodium(1+) [extracellular space] + L-serine [extracellular space] → L-methionine [extracellular space] + sodium(1+) [cytoplasm] + L-serine [cytoplasm]
   Genes: HGNC:11064

248. Y+LAT2 Utilized transport
   L-methionine [extracellular space] + sodium(1+) [extracellular space] + L-serine [cytoplasm] → L-methionine [cytoplasm] + sodium(1+) [cytoplasm] + L-serine [extracellular space]
   Genes: HGNC:11064

249. Y+LAT2 Utilized transport
   L-methionine [cytoplasm] + sodium(1+) [extracellular space] + L-tryptophan [extracellular space] → L-methionine [extracellular space] + sodium(1+) [cytoplasm] + L-tryptophan [cytoplasm]
   Genes: HGNC:11064

250. Y+LAT2 Utilized transport
   L-methionine [extracellular space] + sodium(1+) [extracellular space] + L-tryptophan [cytoplasm] → L-methionine [cytoplasm] + sodium(1+) [cytoplasm] + L-tryptophan [extracellular space]
   Genes: HGNC:11064

251. Y+LAT2 Utilized transport
   L-methionine [cytoplasm] + sodium(1+) [extracellular space] + L-phenylalanine [extracellular space] → L-methionine [extracellular space] + sodium(1+) [cytoplasm] + L-phenylalanine [cytoplasm]
   Genes: HGNC:11064

252. Y+LAT2 Utilized transport
   L-methionine [extracellular space] + sodium(1+) [extracellular space] + L-tyrosine [cytoplasm] → L-methionine [cytoplasm] + sodium(1+) [cytoplasm] + L-tyrosine [extracellular space]
   Genes: HGNC:11064

253. Y+LAT2 Utilized transport
   L-methionine [cytoplasm] + sodium(1+) [extracellular space] + L-tyrosine [extracellular space] → L-methionine [extracellular space] + sodium(1+) [cytoplasm] + L-tyrosine [cytoplasm]
   Genes: HGNC:11064

254. Y+LAT2 Utilized transport
   L-leucine [cytoplasm] + L-methionine [extracellular space] + sodium(1+) [extracellular space] → L-leucine [extracellular space] + L-methionine [cytoplasm] + sodium(1+) [cytoplasm]
   Genes: HGNC:11064

255. Y+LAT2 Utilized transport
   L-leucine [extracellular space] + sodium(1+) [extracellular space] + L-serine [cytoplasm] → L-leucine [cytoplasm] + sodium(1+) [cytoplasm] + L-serine [extracellular space]
   Genes: HGNC:11064

256. Y+LAT2 Utilized transport
   L-leucine [cytoplasm] + sodium(1+) [extracellular space] + L-serine [extracellular space] → L-leucine [extracellular space] + sodium(1+) [cytoplasm] + L-serine [cytoplasm]
   Genes: HGNC:11064

257. Y+LAT2 Utilized transport
   L-leucine [extracellular space] + L-methionine [cytoplasm] + sodium(1+) [extracellular space] → L-leucine [cytoplasm] + L-methionine [extracellular space] + sodium(1+) [cytoplasm]
   Genes: HGNC:11064

258. Y+LAT2 Utilized transport
   L-leucine [cytoplasm] + sodium(1+) [extracellular space] + L-tryptophan [extracellular space] → L-leucine [extracellular space] + sodium(1+) [cytoplasm] + L-tryptophan [cytoplasm]
   Genes: HGNC:11064

259. Y+LAT2 Utilized transport
   L-leucine [extracellular space] + sodium(1+) [extracellular space] + L-tryptophan [cytoplasm] → L-leucine [cytoplasm] + sodium(1+) [cytoplasm] + L-tryptophan [extracellular space]
   Genes: HGNC:11064

260. Y+LAT2 Utilized transport
   L-leucine [cytoplasm] + sodium(1+) [extracellular space] + L-phenylalanine [extracellular space] → L-leucine [extracellular space] + sodium(1+) [cytoplasm] + L-phenylalanine [cytoplasm]
   Genes: HGNC:11064

261. Y+LAT2 Utilized transport
   L-leucine [extracellular space] + sodium(1+) [extracellular space] + L-phenylalanine [cytoplasm] → L-leucine [cytoplasm] + sodium(1+) [cytoplasm] + L-phenylalanine [extracellular space]
   Genes: HGNC:11064

262. Y+LAT2 Utilized transport
   L-leucine [cytoplasm] + sodium(1+) [extracellular space] + L-tyrosine [extracellular space] → L-leucine [extracellular space] + sodium(1+) [cytoplasm] + L-tyrosine [cytoplasm]
   Genes: HGNC:11064

263. Y+LAT2 Utilized transport
   L-leucine [extracellular space] + sodium(1+) [extracellular space] + L-tyrosine [cytoplasm] → L-leucine [cytoplasm] + sodium(1+) [cytoplasm] + L-tyrosine [extracellular space]
   Genes: HGNC:11064

264. Y+LAT2 Utilized transport
   L-leucine [cytoplasm] + sodium(1+) [extracellular space] + L-proline [extracellular space] → L-leucine [extracellular space] + sodium(1+) [cytoplasm] + L-proline [cytoplasm]
   Genes: HGNC:11064

265. Y+LAT2 Utilized transport
   L-leucine [extracellular space] + sodium(1+) [extracellular space] + L-proline [cytoplasm] → L-leucine [cytoplasm] + sodium(1+) [cytoplasm] + L-proline [extracellular space]
   Genes: HGNC:11064

266. Y+LAT2 Utilized transport
   L-leucine [cytoplasm] + sodium(1+) [extracellular space] + L-valine [extracellular space] → L-leucine [extracellular space] + sodium(1+) [cytoplasm] + L-valine [cytoplasm]
   Genes: HGNC:11064

267. Y+LAT2 Utilized transport
   L-leucine [extracellular space] + sodium(1+) [extracellular space] + L-valine [cytoplasm] → L-leucine [cytoplasm] + sodium(1+) [cytoplasm] + L-valine [extracellular space]
   Genes: HGNC:11064

268. Y+LAT2 Utilized transport
   L-leucine [cytoplasm] + sodium(1+) [extracellular space] + L-threonine [extracellular space] → L-leucine [extracellular space] + sodium(1+) [cytoplasm] + L-threonine [cytoplasm]
   Genes: HGNC:11064

269. Y+LAT2 Utilized transport
   L-leucine [extracellular space] + sodium(1+) [extracellular space] + L-threonine [cytoplasm] → L-leucine [cytoplasm] + sodium(1+) [cytoplasm] + L-threonine [extracellular space]
   Genes: HGNC:11064

270. Y+LAT2 Utilized transport
   L-homoserine [extracellular space] + L-leucine [cytoplasm] + sodium(1+) [extracellular space] → L-homoserine [cytoplasm] + L-leucine [extracellular space] + sodium(1+) [cytoplasm]
   Genes: HGNC:11064

271. Y+LAT2 Utilized transport
   L-homoserine [cytoplasm] + sodium(1+) [extracellular space] + L-serine [extracellular space] → L-homoserine [extracellular space] + sodium(1+) [cytoplasm] + L-serine [cytoplasm]
   Genes: HGNC:11064

272. Y+LAT2 Utilized transport
   L-homoserine [extracellular space] + sodium(1+) [extracellular space] + L-serine [cytoplasm] → L-homoserine [cytoplasm] + sodium(1+) [cytoplasm] + L-serine [extracellular space]
   Genes: HGNC:11064

273. Y+LAT2 Utilized transport
   L-homoserine [cytoplasm] + L-methionine [extracellular space] + sodium(1+) [extracellular space] → L-homoserine [extracellular space] + L-methionine [cytoplasm] + sodium(1+) [cytoplasm]
   Genes: HGNC:11064

274. Y+LAT2 Utilized transport
   L-homoserine [extracellular space] + L-methionine [cytoplasm] + sodium(1+) [extracellular space] → L-homoserine [cytoplasm] + L-methionine [extracellular space] + sodium(1+) [cytoplasm]
   Genes: HGNC:11064

275. Y+LAT2 Utilized transport
   L-homoserine [cytoplasm] + sodium(1+) [extracellular space] + L-tryptophan [extracellular space] → L-homoserine [extracellular space] + sodium(1+) [cytoplasm] + L-tryptophan [cytoplasm]
   Genes: HGNC:11064

276. Y+LAT2 Utilized transport
   L-homoserine [extracellular space] + sodium(1+) [extracellular space] + L-tryptophan [cytoplasm] → L-homoserine [cytoplasm] + sodium(1+) [cytoplasm] + L-tryptophan [extracellular space]
   Genes: HGNC:11064

277. Y+LAT2 Utilized transport
   L-homoserine [cytoplasm] + sodium(1+) [extracellular space] + L-phenylalanine [extracellular space] → L-homoserine [extracellular space] + sodium(1+) [cytoplasm] + L-phenylalanine [cytoplasm]
   Genes: HGNC:11064

278. Y+LAT2 Utilized transport
   L-homoserine [extracellular space] + sodium(1+) [extracellular space] + L-phenylalanine [cytoplasm] → L-homoserine [cytoplasm] + sodium(1+) [cytoplasm] + L-phenylalanine [extracellular space]
   Genes: HGNC:11064

279. Y+LAT2 Utilized transport
   L-homoserine [cytoplasm] + sodium(1+) [extracellular space] + L-tyrosine [extracellular space] → L-homoserine [extracellular space] + sodium(1+) [cytoplasm] + L-tyrosine [cytoplasm]
   Genes: HGNC:11064

280. Y+LAT2 Utilized transport
   L-homoserine [extracellular space] + sodium(1+) [extracellular space] + L-tyrosine [cytoplasm] → L-homoserine [cytoplasm] + sodium(1+) [cytoplasm] + L-tyrosine [extracellular space]
   Genes: HGNC:11064

Subsystem: Transport, extracellular